Path2Models BMID000000142446: Phosphonate and phosphinate metabolism
Organism: Corynebacterium pseudotuberculosis Cp162
2 reactions and 2 genes.
The model assigns no subsystems; reactions are grouped by the KEGG pathway of their KEGG reaction, so a group may be only a fragment of its pathway. Arrows are two-way because the pipeline did not curate directions.

reaction | equation | compartment | EC | gene rule | PMID
Phosphonoacetate phosphonohydrolase | H2O + hydrogen phosphonatoacetate(2-) ⇌ H(+) + acetate + phosphate | intracellular | 3.11.1.2 | Cp162_0746 | -
acetyl-CoA:demethylphosphinothricin N-acetyltransferase | H(+) + CoA + N-acetyl demethylphosphinothricin ⇌ acetyl-CoA(4-) + demethyl-phosphinothricin | intracellular | 2.3.1.- | Cp162_0733 | -